Path2Models BMID000000140423: Aflatoxin biosynthesis
Organism: Pseudomonas putida (strain GB-1)
1 reaction and 4 genes.
The model assigns no subsystems; reactions are grouped by the KEGG pathway of their KEGG reaction, so a group may be only a fragment of its pathway. Arrows are two-way because the pipeline did not curate directions.

- H(+) + malonyl-CoA(5-) + ADP + phosphate ⇌ acetyl-CoA(4-) + ATP + bicarbonate in the intracellular. Acetyl-CoA:carbon-dioxide ligase (ADP-forming) (EC 6.4.1.2), encoded by PputGB1_0603 or PputGB1_0604 or PputGB1_1162 or PputGB1_1530.

Genes: PputGB1_0603, PputGB1_0604, PputGB1_1162, PputGB1_1530